Chondroitin sulfate degradation in Homo sapiens
Subsystem of blankName (saracardoso/Metabolic_Models), a genome-scale metabolic model of Homo sapiens. It holds 44 reactions and 17 genes.

1. MAR07501
   chondroitin sulfate A (GalNAc4S-GlcA) proteoglycan + H2O -> [protein]-L-serine + chondroitin sulfate A (GalNAc4S-GlcA), free chain  (lysosome)

2. MAR07502, EC 3.1.6.12
   chondroitin sulfate A (GalNAc4S-GlcA), free chain + H2O -> chondroitin sulfate A (GalNAc4S-GlcA), degradation product 1 + H+ + sulfate  (lysosome)
   Genes: ARSB

3. MAR07504, EC 3.2.1.52
   chondroitin sulfate A (GalNAc4S-GlcA), degradation product 1 + H2O -> chondroitin sulfate A (GalNAc4S-GlcA), degradation product 2 + N-acetylgalactosamine  (lysosome)
   Genes: HEXB or HEXD or HEXA

4. MAR07505, EC 3.2.1.31
   chondroitin sulfate A (GalNAc4S-GlcA), degradation product 2 + H2O -> chondroitin sulfate A (GalNAc4S-GlcA), degradation product 3 + glucuronate  (lysosome)
   Genes: KL or GUSB

5. MAR07506, EC 3.1.6.12
   chondroitin sulfate A (GalNAc4S-GlcA), degradation product 3 + H2O -> chondroitin sulfate A (GalNAc4S-GlcA), degradation product 4 + H+ + sulfate  (lysosome)
   Genes: ARSB

6. MAR07507, EC 3.2.1.35, 3.2.1.52
   chondroitin sulfate A (GalNAc4S-GlcA), degradation product 4 + H2O -> chondroitin sulfate A (GalNAc4S-GlcA), degradation product 5 + N-acetylgalactosamine  (lysosome)
   Genes: HEXB or HYAL2 or HYAL4 or SPAM1 or HYAL1 or HEXD or HYAL3 or HEXA

7. MAR07508
   chondroitin sulfate A (GalNAc4S-GlcA), degradation product 5 + 4 H2O -> D-xylose + 2 galactose + glucuronate + H+ + sulfate  (lysosome)

8. MAR07503, EC 3.2.1.35, 3.2.1.52
   chondroitin sulfate A (GalNAc4S-GlcA), free chain + 2 H2O -> chondroitin sulfate A (GalNAc4S-GlcA), degradation product 2 + H+ + N-acetylgalactosamine + sulfate  (lysosome)
   Genes: HEXB or HYAL2 or HYAL4 or SPAM1 or HYAL1 or HEXD or HYAL3 or HEXA

9. MAR07513
   chondroitin sulfate B - dermatan sulfate (IdoA2S-GalNAc4S) proteoglycan + H2O -> [protein]-L-serine + chondroitin sulfate B - dermatan sulfate (IdoA2S-GalNAc4S), free chain  (lysosome)

10. MAR07514, EC 3.1.6.12
   chondroitin sulfate B - dermatan sulfate (IdoA2S-GalNAc4S), free chain + H2O -> chondroitin sulfate B - dermatan sulfate (IdoA2S-GalNAc4S), degradation product 1 + H+ + sulfate  (lysosome)
   Genes: ARSB

11. MAR07516, EC 3.2.1.52
   chondroitin sulfate B - dermatan sulfate (IdoA2S-GalNAc4S), degradation product 1 + H2O -> chondroitin sulfate B - dermatan sulfate (IdoA2S-GalNAc4S), degradation product 2 + N-acetylgalactosamine  (lysosome)
   Genes: HEXB or HEXD or HEXA

12. MAR07517, EC 3.1.6.13
   chondroitin sulfate B - dermatan sulfate (IdoA2S-GalNAc4S), degradation product 2 + H2O -> chondroitin sulfate B - dermatan sulfate (IdoA2S-GalNAc4S), degradation product 3 + H+ + sulfate  (lysosome)
   Genes: IDS

13. MAR07518, EC 3.2.1.76
   chondroitin sulfate B - dermatan sulfate (IdoA2S-GalNAc4S), degradation product 3 + H2O -> chondroitin sulfate A (GalNAc4S-GlcA), degradation product 3 + L-iduronic acid  (lysosome)
   Genes: IDUA

14. MAR07515, EC 3.2.1.35, 3.2.1.52
   chondroitin sulfate B - dermatan sulfate (IdoA2S-GalNAc4S), free chain + 2 H2O -> chondroitin sulfate B - dermatan sulfate (IdoA2S-GalNAc4S), degradation product 2 + H+ + N-acetylgalactosamine + sulfate  (lysosome)
   Genes: HEXB or HYAL2 or HYAL4 or SPAM1 or HYAL1 or HEXD or HYAL3 or HEXA

15. MAR07525
   chondroitin sulfate C (GalNAc6S-GlcA) proteoglycan + H2O -> [protein]-L-serine + chondroitin sulfate C (GalNAc6S-GlcA), free chain  (lysosome)

16. MAR07526, EC 3.1.6.4, 3.2.1.18, 3.2.1.23, 3.4.16.5
   chondroitin sulfate C (GalNAc6S-GlcA), free chain + H2O -> chondroitin sulfate C (GalNAc6S-GlcA), degradation product 1 + H+ + sulfate  (lysosome)
   Genes: CTSA and GALNS and GLB1 and NEU1

17. MAR07528, EC 3.2.1.52
   chondroitin sulfate C (GalNAc6S-GlcA), degradation product 1 + H2O -> chondroitin sulfate C (GalNAc6S-GlcA), degradation product 2 + N-acetylgalactosamine  (lysosome)
   Genes: HEXB or HEXD or HEXA

18. MAR07529, EC 3.2.1.31
   chondroitin sulfate C (GalNAc6S-GlcA), degradation product 2 + H2O -> chondroitin sulfate C (GalNAc6S-GlcA), degradation product 3 + glucuronate  (lysosome)
   Genes: KL or GUSB

19. MAR07530, EC 3.1.6.4, 3.2.1.18, 3.2.1.23, 3.4.16.5
   chondroitin sulfate C (GalNAc6S-GlcA), degradation product 3 + H2O -> chondroitin sulfate C (GalNAc6S-GlcA), degradation product 4 + H+ + sulfate  (lysosome)
   Genes: CTSA and GALNS and GLB1 and NEU1

20. MAR07532, EC 3.2.1.52
   chondroitin sulfate C (GalNAc6S-GlcA), degradation product 4 + H2O -> chondroitin sulfate C (GalNAc6S-GlcA), degradation product 5 + N-acetylgalactosamine  (lysosome)
   Genes: HEXB or HEXD or HEXA

21. MAR07533
   chondroitin sulfate C (GalNAc6S-GlcA), degradation product 5 + 4 H2O -> D-xylose + 2 galactose + glucuronate + H+ + sulfate  (lysosome)

22. MAR07531, EC 3.2.1.52
   chondroitin sulfate C (GalNAc6S-GlcA), degradation product 3 + 2 H2O -> chondroitin sulfate C (GalNAc6S-GlcA), degradation product 5 + H+ + N-acetylgalactosamine + sulfate  (lysosome)
   Genes: HEXB or HEXD or HEXA

23. MAR07527, EC 3.2.1.52
   chondroitin sulfate C (GalNAc6S-GlcA), free chain + 2 H2O -> chondroitin sulfate C (GalNAc6S-GlcA), degradation product 2 + H+ + N-acetylgalactosamine + sulfate  (lysosome)
   Genes: HEXB or HEXD or HEXA

24. MAR07541
   chondroitin sulfate D (GlcNAc6S-GlcA2S) proteoglycan + H2O -> [protein]-L-serine + chondroitin sulfate D (GlcNAc6S-GlcA2S), free chain  (lysosome)

25. MAR07542, EC 3.1.6.4, 3.2.1.18, 3.2.1.23, 3.4.16.5
   chondroitin sulfate D (GlcNAc6S-GlcA2S), free chain + H2O -> chondroitin sulfate D (GlcNAc6S-GlcA2S), degradation product 1 + H+ + sulfate  (lysosome)
   Genes: CTSA and GALNS and GLB1 and NEU1

26. MAR07544, EC 3.2.1.52
   chondroitin sulfate D (GlcNAc6S-GlcA2S), degradation product 1 + H2O -> chondroitin sulfate D (GlcNAc6S-GlcA2S), degradation product 2 + N-acetylgalactosamine  (lysosome)
   Genes: HEXB or HEXD or HEXA

27. MAR07545
   chondroitin sulfate D (GlcNAc6S-GlcA2S), degradation product 2 + H2O -> chondroitin sulfate D (GlcNAc6S-GlcA2S), degradation product 3 + H+ + sulfate  (lysosome)

28. MAR07546, EC 3.2.1.31
   chondroitin sulfate D (GlcNAc6S-GlcA2S), degradation product 3 + H2O -> chondroitin sulfate D (GlcNAc6S-GlcA2S), degradation product 4 + glucuronate  (lysosome)
   Genes: KL or GUSB

29. MAR07547, EC 3.1.6.4, 3.2.1.18, 3.2.1.23, 3.4.16.5
   chondroitin sulfate D (GlcNAc6S-GlcA2S), degradation product 4 + H2O -> chondroitin sulfate D (GlcNAc6S-GlcA2S), degradation product 5 + H+ + sulfate  (lysosome)
   Genes: CTSA and GALNS and GLB1 and NEU1

30. MAR07549, EC 3.2.1.52
   chondroitin sulfate D (GlcNAc6S-GlcA2S), degradation product 5 + H2O -> chondroitin sulfate D (GlcNAc6S-GlcA2S), degradation product 6 + N-acetylgalactosamine  (lysosome)
   Genes: HEXB or HEXD or HEXA

31. MAR07550
   chondroitin sulfate D (GlcNAc6S-GlcA2S), degradation product 6 + H2O -> chondroitin sulfate C (GalNAc6S-GlcA), degradation product 5 + H+ + sulfate  (lysosome)

32. MAR07548, EC 3.2.1.52
   chondroitin sulfate D (GlcNAc6S-GlcA2S), degradation product 4 + 2 H2O -> chondroitin sulfate D (GlcNAc6S-GlcA2S), degradation product 6 + H+ + N-acetylgalactosamine + sulfate  (lysosome)
   Genes: HEXB or HEXD or HEXA

33. MAR07543, EC 3.2.1.52
   chondroitin sulfate D (GlcNAc6S-GlcA2S), free chain + 2 H2O -> chondroitin sulfate D (GlcNAc6S-GlcA2S), degradation product 2 + H+ + N-acetylgalactosamine + sulfate  (lysosome)
   Genes: HEXB or HEXD or HEXA

34. MAR07557
   chondroitin sulfate E (GalNAc4,6diS-GlcA) proteoglycan + H2O -> [protein]-L-serine + chondroitin sulfate E (GalNAc4,6diS-GlcA), free chain  (lysosome)

35. MAR07558, EC 3.1.6.12
   chondroitin sulfate E (GalNAc4,6diS-GlcA), free chain + H2O -> chondroitin sulfate E (GalNAc4,6diS-GlcA), degradation product 1 + H+ + sulfate  (lysosome)
   Genes: ARSB

36. MAR07560, EC 3.1.6.4, 3.2.1.18, 3.2.1.23, 3.4.16.5
   chondroitin sulfate E (GalNAc4,6diS-GlcA), degradation product 1 + H2O -> chondroitin sulfate E (GalNAc4,6diS-GlcA), degradation product 2 + H+ + sulfate  (lysosome)
   Genes: CTSA and GALNS and GLB1 and NEU1

37. MAR07561, EC 3.2.1.52
   chondroitin sulfate E (GalNAc4,6diS-GlcA), degradation product 2 + H2O -> chondroitin sulfate E (GalNAc4,6diS-GlcA), degradation product 3 + N-acetylgalactosamine  (lysosome)
   Genes: HEXB or HEXD or HEXA

38. MAR07562, EC 3.2.1.31
   chondroitin sulfate E (GalNAc4,6diS-GlcA), degradation product 3 + H2O -> chondroitin sulfate E (GalNAc4,6diS-GlcA), degradation product 4 + glucuronate  (lysosome)
   Genes: KL or GUSB

39. MAR07563, EC 3.2.1.52
   chondroitin sulfate E (GalNAc4,6diS-GlcA), degradation product 4 + 3 H2O -> chondroitin sulfate E (GalNAc4,6diS-GlcA), degradation product 7 + 2 H+ + N-acetylgalactosamine + 2 sulfate  (lysosome)
   Genes: HEXB or HEXD or HEXA

40. MAR07567
   chondroitin sulfate E (GalNAc4,6diS-GlcA), degradation product 7 + 5 H2O -> D-xylose + 2 galactose + glucuronate + 2 H+ + 2 sulfate  (lysosome)

41. MAR07564, EC 3.1.6.12
   chondroitin sulfate E (GalNAc4,6diS-GlcA), degradation product 4 + H2O -> chondroitin sulfate E (GalNAc4,6diS-GlcA), degradation product 5 + H+ + sulfate  (lysosome)
   Genes: ARSB

42. MAR07565, EC 3.4.16.5, 3.2.1.35, 3.1.6.4, 3.2.1.23
   chondroitin sulfate E (GalNAc4,6diS-GlcA), degradation product 5 + H2O -> chondroitin sulfate E (GalNAc4,6diS-GlcA), degradation product 6 + H+ + sulfate  (lysosome)
   Genes: CTSA or HYAL2 or HYAL4 or SPAM1 or HYAL1 or GALNS or GLB1 or HYAL3

43. MAR07566, EC 3.2.1.52
   chondroitin sulfate E (GalNAc4,6diS-GlcA), degradation product 6 + H2O -> chondroitin sulfate E (GalNAc4,6diS-GlcA), degradation product 7 + N-acetylgalactosamine  (lysosome)
   Genes: HEXB or HEXD or HEXA

44. MAR07559, EC 3.2.1.35, 3.2.1.52
   chondroitin sulfate E (GalNAc4,6diS-GlcA), free chain + 3 H2O -> chondroitin sulfate E (GalNAc4,6diS-GlcA), degradation product 3 + 2 H+ + N-acetylgalactosamine + 2 sulfate  (lysosome)
   Genes: HEXB or HYAL2 or HYAL4 or SPAM1 or HYAL1 or HEXD or HYAL3 or HEXA

Genes: ARSB, HEXB, HYAL2, HYAL4, SPAM1, HYAL1, HEXD, HYAL3, HEXA, KL, GUSB, IDS, IDUA, CTSA, GALNS, GLB1, NEU1